One subsystem of AGORA 1.03 Bacteroides sp. 2_1_33B, a genome-scale metabolic model of Bacteroides sp. 2_1_33B: 7 reactions and 8 genes.

- Arabinotriose + 2 H2O → 3 L-arabinose in the extracellular space. arabinotriose arabinosidase, encoded by 469589.3.peg.1140 or 469589.3.peg.223 or 469589.3.peg.2485.
- H2O + mannotriose (beta-1,4) ⇌ D-Galactose + Melibiose in the cytosol. Alpha-galactosidase (EC 3.2.1.22), encoded by 469589.3.peg.1013 or 469589.3.peg.3682 or 469589.3.peg.3845.
- H2O + Stachyose ⇌ D-Galactose + Raffinose in the cytosol. a-galactosidase (stachyose), encoded by 469589.3.peg.1013 or 469589.3.peg.3682 or 469589.3.peg.3845.
- H2O + Raffinose → D-Galactose + Sucrose in the cytosol. Raffinose galactohydrolase (EC 3.2.1, 3.2.1.22), encoded by 469589.3.peg.1013 or 469589.3.peg.3682 or 469589.3.peg.3845.
- H2O + Sucrose → D-Fructose + D-glucose in the cytosol. sucrose hydrolyzing enzyme (EC 2.4.1.10, 2.4.1.4, 2.4.1.9), encoded by 469589.3.peg.621.
- H2O + Raffinose → D-Fructose + Melibiose in the cytosol. raffinose hydrolyzing enzyme (EC 3.2.1.26), encoded by 469589.3.peg.2023.
- H2O + Melibiose → D-Galactose + D-glucose in the cytosol. a-galactosidase (melibiose) (EC 3.2.1.22), encoded by 469589.3.peg.1013 or 469589.3.peg.3682 or 469589.3.peg.3845.

Genes: 469589.3.peg.1140, 469589.3.peg.223, 469589.3.peg.2485, 469589.3.peg.1013, 469589.3.peg.3682, 469589.3.peg.3845, 469589.3.peg.2023, 469589.3.peg.621

Subsystem: Plant polysaccharide degradation